One subsystem of 39490.0 (lanl/friendlyNets), a genome-scale metabolic model of Eubacterium ramulus: 13 reactions and 10 genes.
The model file names no subsystems; reactions are grouped by the subsystem or pathway that their identifiers have in BiGG, VMH, KEGG or MetaCyc, so a group may be only a fragment of its pathway.

- 2-C-methyl-D-erythritol4-phosphate + NADP ⇌ 1-deoxy-D-xylulose5-phosphate + NADPH + H+ in the cytosol. 1-Deoxy-D-xylulose-5-phosphate isomeroreductase (EC 1.1.1.267), encoded by WP_270367506.1.
- HMG-CoA + 2 NADPH + 2 H+ → Mevalonic acid + 2 NADP + CoA in the cytosol. (R)-Mevalonate:NADP+ oxidoreductase (CoA acylating) (EC 1.1.1.34), encoded by WP_109214678.1.
- 1-Hydroxy-2-methyl-2-butenyl 4-diphosphate + NADH + H+ → H2O + NAD + DMAPP in the cytosol. 1-hydroxy-2-methyl-2-(E)-butenyl 4-diphosphate reductase (dmpp) (EC 1.17.1.2), encoded by WP_118702311.1.
- Isopentenyldiphosphate ⇌ DMAPP in the cytosol. Isopentenyl-diphosphate delta3-delta2-isomerase (EC 5.3.3.2), encoded by WP_109215891.1.
- Isopentenyldiphosphate + DMAPP → PPi + H+ + Geranyldiphosphate in the cytosol. Dimethylallyl-diphosphate:isopentenyl-diphosphate (EC 2.5.1.1), no gene assigned.
- Geranyldiphosphate + Isopentenyldiphosphate → PPi + H+ + Farnesyldiphosphate in the cytosol. Geranyl-diphosphate:isopentenyl-diphosphate geranyltrans-transferase (EC 2.5.1.10), encoded by WP_270367963.1.
- 4 Isopentenyldiphosphate + Farnesyldiphosphate → 4 PPi + 4 H+ + all-trans-Heptaprenyl diphosphate in the cytosol. (2E,6E)-farnesyl-diphosphate:isopentenyl-diphosphate farnesyltranstransferase (adding 4 isopentenyl units) (EC 2.5.1.30), encoded by WP_109215381.1 or WP_109216431.1.
- CTP + 2-C-methyl-D-erythritol4-phosphate → PPi + 4--cytidine5-diphospho-2-C-methyl-D-erythritol in the cytosol. CTP: 2-C-Methyl-D-erythritol 4-phosphate cytidylyltransferase (EC 2.7.7.60), encoded by WP_118703302.1.
- 4--cytidine5-diphospho-2-C-methyl-D-erythritol + ATP → ADP + H+ + 2-phospho-4--cytidine5-diphospho-2-C-methyl-D-erythritol in the cytosol. ATP:4-(Cytidine 5'-diphospho)-2-C-methyl-D-erythritol 2-phosphotransferase (EC 2.7.1.148), encoded by WP_118703227.1.
- 2-phospho-4--cytidine5-diphospho-2-C-methyl-D-erythritol ⇌ 2-C-methyl-D-erythritol2-4-cyclodiphosphate + CMP in the cytosol. 2-Phospho-4-(cytidine 5'-diphospho)-2-C-methyl-D-erythritol CMP-lyase (cyclizing) (EC 4.6.1.12), encoded by WP_109216246.1.
- NADPH + H+ + 1-Hydroxy-2-methyl-2-butenyl 4-diphosphate → H2O + NADP + Isopentenyldiphosphate in the cytosol. isopentenyl-diphosphate:NAD(P)+ oxidoreductase (EC 1.17.1.2), encoded by WP_118702311.1.
- 7 Isopentenyldiphosphate + trans,trans,cis-Geranylgeranyl diphosphate → 7 PPi + 7 H+ + Bactoprenyl diphosphate in the cytosol. (2E,6E)-farnesyl-diphosphate:isopentenyl-diphosphate cistransferase (adding 8 isopentenyl units) (EC 2.5.1.31), no gene assigned.
- ATP + H+ + Isopentenyl phosphate → ADP + Isopentenyldiphosphate in the cytosol. isopentenyl phosphate kinase (EC 2.7.4.-, 2.7.4.26), no gene assigned.

Genes: WP_270367506.1, WP_109215891.1, WP_109214678.1, WP_109216246.1, WP_118703227.1, WP_118702311.1, WP_118703302.1, WP_270367963.1, WP_109215381.1, WP_109216431.1

Subsystem: Terpenoid backbone biosynthesis